One subsystem of AGORA2 Helicobacter pylori v225d, a genome-scale metabolic model of Helicobacter pylori v225d, version 2.01: 126 reactions and 103 genes.
Reactions are grouped by the subsystem they have in other AGORA2 strains.

1. Demand for ATP, Cytosolic
   ATP + H2O → ADP + H+ + phosphate  (cytoplasm)

2. DNA replication
   → DNA replication  (cytoplasm)
   Genes: unknown gene and (WP_000601550.1 or HPV225_RS00080) and HPV225_RS05045 and HPV225_RS02925 and unknown gene and (HPV225_RS02335 or WP_001182001.1) and HPV225_RS07275 and unknown gene and HPV225_RS06940 and unknown gene and HPV225_RS03415 and (HPV225_RS05970 or WP_000482454.1) and (WP_000681452.1 or HPV225_RS00585) and unknown genes and (HPV225_RS03340 or WP_001153693.1) and unknown gene and HPV225_RS02330 and unknown genes

3. Protein biosynthesis
   → Protein biosynthesis  (cytoplasm)
   Genes: HPV225_RS06295 and HPV225_RS05470 and HPV225_RS00380 and HPV225_RS05950 and HPV225_RS06240 and HPV225_RS03135 and HPV225_RS02600 and unknown genes and HPV225_RS06330 and HPV225_RS04625 and HPV225_RS06200 and HPV225_RS05975 and HPV225_RS05690 and HPV225_RS00635 and HPV225_RS02285 and HPV225_RS07170 and HPV225_RS00980 and HPV225_RS01455 and HPV225_RS05695 and HPV225_RS06235 and HPV225_RS00620 and HPV225_RS06265 and HPV225_RS05670 and HPV225_RS06285 and HPV225_RS03985 and HPV225_RS06270 and HPV225_RS04685 and HPV225_RS06320 and HPV225_RS07435 and HPV225_RS03695 and HPV225_RS07340 and HPV225_RS06205 and (WP_041169214.1 or HPV225_RS03460) and HPV225_RS04250 and HPV225_RS00410 and HPV225_RS05720 and HPV225_RS05450 and HPV225_RS05745 and HPV225_RS05710 and HPV225_RS01560 and HPV225_RS00630 and HPV225_RS06010 and HPV225_RS04890 and HPV225_RS06290 and HPV225_RS02935 and HPV225_RS06325 and HPV225_RS05480 and HPV225_RS07400 and HPV225_RS04965 and HPV225_RS06190 and HPV225_RS04700 and HPV225_RS05715 and HPV225_RS06255 and HPV225_RS06300 and HPV225_RS02210 and HPV225_RS06280 and HPV225_RS00415 and HPV225_RS06310 and HPV225_RS06210 and HPV225_RS02660 and HPV225_RS01985 and HPV225_RS06740 and HPV225_RS04970 and HPV225_RS02385 and HPV225_RS06260 and HPV225_RS05965 and (HPV225_RS05425 or WP_000548385.1) and HPV225_RS06250 and HPV225_RS01460 and HPV225_RS06245 and HPV225_RS06275 and HPV225_RS06215 and HPV225_RS00900 and HPV225_RS06315 and unknown gene and HPV225_RS06305

4. RNA transcription
   → RNA transcription  (cytoplasm)
   Genes: unknown gene and (WP_001112435.1 or HPV225_RS07335) and HPV225_RS05700 and HPV225_RS05455 and HPV225_RS06995 and unknown genes and HPV225_RS05700 and HPV225_RS06195 and (HPV225_RS03155 or WP_000790875.1) and HPV225_RS03050 and (WP_000725810.1 or HPV225_RS00435)

Boundary reactions, cytoplasm, leaves the system: 4-Hydroxy-benzyl alcohol; 5-deoxyribose; 5-Methylthio-D-ribose; S-Adenosyl-4-methylthio-2-oxobutanoate; Sodium; Biotin; 5-Deoxyadenosine; L-homocysteine.

Boundary reactions, cytoplasm, both ways: 4,5-dihydroxy-2,3-pentanedione; Produced biomass; Sulfur.

Boundary reactions, extracellular, both ways: 7-Aminoclonazepam; chenodeoxycholate; Acetate; Acetoacetate; Adenosylcobalamin; 2-Oxoglutarate; L-alanine; L-alanyl-L-aspartate; L-alanyl-L-glutamine; L-alanyl-L-glutamate; L-alanylglycine; L-alanyl-L-histidine; L-alanyl-L-leucine; L-alanyl-L-threonine; 7-Amino Nitrozepam; L-arginine; L-asparagine; L-aspartate; Biotin; Butyrate; benzoate; Benzamide; calcium(2+); Cadmium; L-cysteinylglycine; Chloramphenicol; Cholate; Chloride; Carbon dioxide; Co2+; Cu2+; L-cysteine; Clonazepam; deoxycholic acid; glycochenodeoxycholate; Fe2+; Fe3+; Folate; Fumarate; D-Galactose; glycocholate; D-glucose; D-gluconate; L-glutamine; L-glutamate; Glycine; Glycyl-L-asparagine; Glycyl-L-aspartate; glycine betaine; Glycerol; Gly-Cys; Glycyl-L-glutamine; Glycyl-L-glutamate; Glycylleucine; Glycyl-L-methionine; Glycylphenylalanine; Glycylproline; Glycyl-L-tyrosine; proton; Water; Hydrogen sulfide; Hg2+; L-histidine; Hypoxanthine; L-isoleucine; potassium; L-lactate; L-leucine; L-lysine; L-malate; D-Methionine; L-methionine; L-methionyl-L-alanine; L-methionine-R-sulfoxide; L-Methionine Sulfoxide; magnesium; Mn2+; Menaquinone 8; Sodium; Nicotinamide; Nitrosochloramphenicol; Ammonium; nickel; Nitrite; Nitrazepam, Benzalin, Neozepam; O2; Lead; L-phenylalanine; Protoheme; hydrogenphosphate; Pimelate; (R)-Pantothenate; Diphosphate; L-proline; Putrescine; Pyridoxine; Pyruvate; Riboflavin; L-serine; sulfate; Spermidine; Succinate; Taurine; taurocholate; taurochenodeoxycholate; Taurodeoxycholic acid; Thiamin; Thymidine; Urea; L-valine; Zinc.

Subsystem: Exchange/demand reaction